One subsystem of EMBL GEMs Prevotella shahii DSM 15611 JCM 12083, a genome-scale metabolic model of Prevotella shahii DSM 15611 JCM 12083: 6 reactions and 6 genes.
The model file names no subsystems; reactions are grouped by the subsystem or pathway that their identifiers have in BiGG, VMH, KEGG or MetaCyc, so a group may be only a fragment of its pathway.

1. Alanine racemase, EC 5.1.1.1
   L-Alanine <=> D-Alanine  (cytosol)
   Genes: WP_025816276.1

2. L-alanine transaminase, EC 2.6.1.2
   2-Oxoglutarate + L-Alanine <=> L-Glutamate + Pyruvate  (cytosol)
   Genes: WP_025815436.1 or WP_044075963.1

3. Aspartate transaminase, EC 2.6.1.1
   2-Oxoglutarate + L-Aspartate <=> L-Glutamate + Oxaloacetate  (cytosol)
   Genes: WP_025815436.1 or WP_044075963.1

4. L-asparaginase, EC 3.5.1.38
   L-Asparagine + H2O => L-Aspartate + Ammonium  (periplasm)
   Genes: WP_025817440.1 or WP_044075962.1

5. L-asparaginase, EC 3.5.1.38
   L-Asparagine + H2O => L-Aspartate + Ammonium  (cytosol)
   Genes: WP_025817440.1 or WP_044075962.1

6. Asparagine synthetase, EC 6.3.1.1
   L-Aspartate + ATP + Ammonium => AMP + L-Asparagine + H+ + Diphosphate  (cytosol)
   Genes: asnA [WP_025815252_1]

Genes: WP_025816276.1, WP_025815436.1, WP_044075963.1, WP_025817440.1, WP_044075962.1, asnA

Subsystem: Alanine and Aspartate Metabolism